A KEGG organism pathway
Organism: Klebsiella oxytoca CAV1374 (Prokaryotes > Bacteria > Enterobacteria > Klebsiella)
Derived from the reference map by orthology, which does not show that the pathway is active here.

[Reaction sequence 1]
1) alpha-D-Glucose => alpha-D-Glucose 6-phosphate. ATP + alpha-D-Glucose <=> ADP + alpha-D-Glucose 6-phosphate (R01786, EC 2.7.1.2). Catalysed by glucokinase: glk (AB185_15385).
2) alpha-D-Glucose 6-phosphate <=> D-Fructose 6-phosphate (R13199, EC 5.3.1.9). Catalysed by glucose-6-phosphate isomerase: pgi (AB185_05395); glucose-6-phosphate isomerase, archaeal: AB185_13830.
3) D-Fructose 6-phosphate => D-Fructose 1,6-bisphosphate. ATP + D-Fructose 6-phosphate <=> ADP + D-Fructose 1,6-bisphosphate (R00756, EC 2.7.1.11). Catalysed by 6-phosphofructokinase 1: AB185_06545, AB185_06825; 6-phosphofructokinase 2: AB185_18925.
4) D-Fructose 1,6-bisphosphate <=> Glycerone phosphate + D-Glyceraldehyde 3-phosphate (R01068, EC 4.1.2.13). Catalysed by fructose-bisphosphate aldolase, class II: AB185_06810, AB185_11545, AB185_07750, AB185_07755; fructose-bisphosphate aldolase, class I: AB185_16480.
5) Glycerone phosphate <=> D-Glyceraldehyde 3-phosphate. D-Glyceraldehyde 3-phosphate <=> Glycerone phosphate (R01015, EC 5.3.1.1). Catalysed by triosephosphate isomerase (TIM): AB185_07830.
6) D-Glyceraldehyde 3-phosphate <=> 3-Phospho-D-glyceroyl phosphate. D-Glyceraldehyde 3-phosphate + Orthophosphate + NAD+ <=> 3-Phospho-D-glyceroyl phosphate + NADH + H+ (R01061, EC 1.2.1.12). Catalysed by glyceraldehyde 3-phosphate dehydrogenase (phosphorylating): AB185_24215, AB185_21740.
7) 3-Phospho-D-glyceroyl phosphate <=> 3-Phospho-D-glycerate. ATP + 3-Phospho-D-glycerate <=> ADP + 3-Phospho-D-glyceroyl phosphate (R01512, EC 2.7.2.3). Catalysed by phosphoglycerate kinase: AB185_11540.
8) 3-Phospho-D-glycerate <=> 2-Phospho-D-glycerate. 2-Phospho-D-glycerate <=> 3-Phospho-D-glycerate (R01518, EC 5.4.2.11, 5.4.2.12). Catalysed by 2,3-bisphosphoglycerate-dependent phosphoglycerate mutase: gpmA (AB185_27375); 2,3-bisphosphoglycerate-independent phosphoglycerate mutase: AB185_08045; 2,3-bisphosphoglycerate-dependent phosphoglycerate mutase: AB185_32085, AB185_21500.
9) 2-Phospho-D-glycerate <=> Phosphoenolpyruvate. 2-Phospho-D-glycerate <=> Phosphoenolpyruvate + H2O (R00658, EC 4.2.1.11). Catalysed by enolase 1/2/3: eno (AB185_12820), AB185_01865.
10) Phosphoenolpyruvate => Pyruvate. ATP + Pyruvate <=> ADP + Phosphoenolpyruvate (R00200, EC 2.7.1.40). Catalysed by pyruvate kinase: AB185_17975, AB185_19120.

[Reaction sequence 2]
1) Oxaloacetate => Phosphoenolpyruvate. ATP + Oxaloacetate <=> ADP + Phosphoenolpyruvate + CO2 (R00341, EC 4.1.1.49). Catalysed by phosphoenolpyruvate carboxykinase (ATP): AB185_09095, AB185_18495.
2) Phosphoenolpyruvate <=> 2-Phospho-D-glycerate. Reaction R00658 (eno, AB185_01865), as in step 9 of reaction sequence 1.
3) 2-Phospho-D-glycerate <=> 3-Phospho-D-glycerate. Reaction R01518 (gpmA, AB185_08045, AB185_32085, AB185_21500), as in step 8 of reaction sequence 1.
4) 3-Phospho-D-glycerate <=> 3-Phospho-D-glyceroyl phosphate. Reaction R01512 (AB185_11540), as in step 7 of reaction sequence 1.
5) 3-Phospho-D-glyceroyl phosphate <=> D-Glyceraldehyde 3-phosphate. Reaction R01061 (AB185_24215, AB185_21740), as in step 6 of reaction sequence 1.
6) D-Glyceraldehyde 3-phosphate <=> Glycerone phosphate. Reaction R01015 (AB185_07830), as in step 5 of reaction sequence 1.
7) Glycerone phosphate + D-Glyceraldehyde 3-phosphate <=> D-Fructose 1,6-bisphosphate. Reaction R01068 (AB185_06810, AB185_11545, AB185_07750, AB185_07755, AB185_16480), as in step 4 of reaction sequence 1.
8) D-Fructose 1,6-bisphosphate => D-Fructose 6-phosphate. D-Fructose 1,6-bisphosphate + H2O <=> D-Fructose 6-phosphate + Orthophosphate (R00762, EC 3.1.3.11). Catalysed by fructose-1,6-bisphosphatase II: AB185_07850; fructose-1,6-bisphosphatase I: AB185_33445.

[Reaction sequence 3]
1) Pyruvate + Thiamin diphosphate => 2-(alpha-Hydroxyethyl)thiamine diphosphate. Pyruvate + Thiamin diphosphate <=> 2-(alpha-Hydroxyethyl)thiamine diphosphate + CO2 (R00014, EC 1.2.4.1). Catalysed by pyruvate dehydrogenase E1 component: aceE (AB185_31395).
2) 2-(alpha-Hydroxyethyl)thiamine diphosphate + Enzyme N6-(lipoyl)lysine <=> [Dihydrolipoyllysine-residue acetyltransferase] S-acetyldihydrolipoyllysine + Thiamin diphosphate (R03270, EC 1.2.4.1). Catalysed by pyruvate dehydrogenase E1 component: aceE.
3) [Dihydrolipoyllysine-residue acetyltransferase] S-acetyldihydrolipoyllysine <=> Acetyl-CoA + Enzyme N6-(dihydrolipoyl)lysine. Acetyl-CoA + Enzyme N6-(dihydrolipoyl)lysine <=> CoA + [Dihydrolipoyllysine-residue acetyltransferase] S-acetyldihydrolipoyllysine (R02569, EC 2.3.1.12). Catalysed by pyruvate dehydrogenase E2 component (dihydrolipoyllysine-residue acetyltransferase): AB185_22660, aceF (AB185_31390).
Alternative to steps 1-3: Pyruvate => Acetyl-CoA. Pyruvate + CoA + NAD+ <=> Acetyl-CoA + CO2 + NADH + H+ (R00209, EC 1.2.1.104). Catalysed by pyruvate dehydrogenase E1 component: aceE; dihydrolipoyl dehydrogenase: AB185_31385, AB185_22655; pyruvate dehydrogenase E2 component (dihydrolipoyllysine-residue acetyltransferase): AB185_22660, aceF. Alternatively: 2 Reduced ferredoxin + Acetyl-CoA + CO2 + 2 H+ <=> 2 Oxidized ferredoxin + Pyruvate + CoA (R01196, EC 1.2.7.1). Catalysed by pyruvate-ferredoxin/flavodoxin oxidoreductase: AB185_17040, AB185_21245. Alternatively: Pyruvate + CoA + Oxidized flavodoxin <=> Acetyl-CoA + CO2 + Reduced flavodoxin (R10866, EC 1.2.8.1). Catalysed by pyruvate-ferredoxin/flavodoxin oxidoreductase: AB185_17040, AB185_21245.
4) Enzyme N6-(dihydrolipoyl)lysine <=> Enzyme N6-(lipoyl)lysine. Enzyme N6-(dihydrolipoyl)lysine + NAD+ <=> Enzyme N6-(lipoyl)lysine + NADH + H+ (R07618, EC 1.8.1.4). Catalysed by dihydrolipoyl dehydrogenase: AB185_31385, AB185_22655.

[Further reactions]
alpha-D-Glucose <=> beta-D-Glucose (R01602, EC 5.1.3.3). Catalysed by aldose 1-epimerase: galM (AB185_27370), AB185_14565.
beta-D-Glucose => beta-D-Glucose 6-phosphate. ATP + beta-D-Glucose <=> ADP + beta-D-Glucose 6-phosphate (R01600, EC 2.7.1.2). Catalysed by glucokinase: glk.
alpha-D-Glucose 6-phosphate <=> beta-D-Glucose 6-phosphate (R02739, EC 5.1.3.15, 5.3.1.9). Catalysed by glucose-6-phosphate 1-epimerase: AB185_24220; glucose-6-phosphate isomerase: pgi; glucose-6-phosphate isomerase, archaeal: AB185_13830.
alpha-D-Glucose 6-phosphate <=> beta-D-Fructose 6-phosphate (R02740, EC 5.3.1.9). Catalysed by glucose-6-phosphate isomerase: pgi; glucose-6-phosphate isomerase, archaeal: AB185_13830.
Pyruvate <=> Phosphoenolpyruvate. ATP + Pyruvate + H2O <=> AMP + Phosphoenolpyruvate + Orthophosphate (R00199, EC 2.7.9.2). Catalysed by pyruvate, water dikinase: AB185_19020.
Acetate => Acetyl-CoA. ATP + Acetate + CoA <=> AMP + Diphosphate + Acetyl-CoA (R00235, EC 6.2.1.1). Catalysed by acetyl-CoA synthetase: AB185_34360.
Acetaldehyde <=> Acetate. Acetaldehyde + NADP+ + H2O <=> Acetate + NADPH + H+ (R00711, EC 1.2.1.-). Catalysed by aldehyde dehydrogenase: AB185_13600.
(S)-Lactate <=> Pyruvate. (S)-Lactate + NAD+ <=> Pyruvate + NADH + H+ (R00703, EC 1.1.1.27). Catalysed by L-lactate dehydrogenase: ldh (AB185_20570).
Ethanol <=> Acetaldehyde. Ethanol + NADP+ <=> Acetaldehyde + NADPH + H+ (R00746, EC 1.1.1.2). Catalysed by alcohol/geraniol dehydrogenase (NADP+): AB185_33140; alcohol dehydrogenase (NADP+): AB185_07685.
Ethanol <=> Acetaldehyde. Ethanol + NAD+ <=> Acetaldehyde + NADH + H+ (R00754, EC 1.1.1.1). Catalysed by alcohol dehydrogenase: AB185_06630; S-(hydroxymethyl)glutathione dehydrogenase / alcohol dehydrogenase: AB185_21790, AB185_04470; alcohol dehydrogenase: AB185_15115; acetaldehyde dehydrogenase / alcohol dehydrogenase: AB185_18845; alcohol dehydrogenase, propanol-preferring: adhP (AB185_22315).
D-Glucose 1-phosphate => alpha-D-Glucose. D-Glucose 1-phosphate + H2O <=> alpha-D-Glucose + Orthophosphate (R00947, EC 3.1.3.10). Catalysed by glucose-1-phosphatase: AB185_25180; glucose-1-phosphatase: AB185_06925.
D-Glucose 1-phosphate <=> alpha-D-Glucose 6-phosphate (R00959, EC 5.4.2.2). Catalysed by phosphoglucomutase: AB185_03430, AB185_27715.
D-Glucose => alpha-D-Glucose 6-phosphate. Protein N(pi)-phospho-L-histidine + D-Glucose <=> Protein histidine + alpha-D-Glucose 6-phosphate (R02738, EC 2.7.1.199). Catalysed by sugar PTS system EIIA component: AB185_15235; glucose PTS system EIICB or EIICBA component: AB185_24795; maltose/glucose PTS system EIICB component: AB185_19945; glucose PTS system EIICBA or EIICB component: AB185_13825.
Salicin => Salicin 6-phosphate. Protein N(pi)-phospho-L-histidine + Salicin <=> Protein histidine + Salicin 6-phosphate (R04394, EC 2.7.1.-). Catalysed by beta-glucoside (arbutin/salicin/cellobiose) PTS system EIICB component: AB185_13295; sugar PTS system EIIA component: AB185_15235.
Salicin 6-phosphate => beta-D-Glucose 6-phosphate. Salicin 6-phosphate + H2O <=> Salicyl alcohol + beta-D-Glucose 6-phosphate (R05134, EC 3.2.1.86). Catalysed by 6-phospho-beta-glucosidase: AB185_33330, AB185_23615, AB185_23985; 6-phospho-beta-glucosidase: AB185_28760, AB185_13205, AB185_13290, AB185_11660, AB185_26965, AB185_16330, AB185_14945, AB185_12280.
Arbutin => Arbutin 6-phosphate. Protein N(pi)-phospho-L-histidine + Arbutin <=> Protein histidine + Arbutin 6-phosphate (R05132, EC 2.7.1.-). Catalysed by beta-glucoside (arbutin/salicin/cellobiose) PTS system EIICB component: AB185_13295; sugar PTS system EIIA component: AB185_15235.
Arbutin 6-phosphate => beta-D-Glucose 6-phosphate. Arbutin 6-phosphate + H2O <=> Hydroquinone + beta-D-Glucose 6-phosphate (R05133, EC 3.2.1.86). Catalysed by 6-phospho-beta-glucosidase: AB185_33330, AB185_23615, AB185_23985; 6-phospho-beta-glucosidase: AB185_28760, AB185_13205, AB185_13290, AB185_11660, AB185_26965, AB185_16330, AB185_14945, AB185_12280.

This pathway is Glycolysis / Gluconeogenesis - Klebsiella oxytoca CAV1374.
KEGG pathway koc00010
Class: Metabolism > Carbohydrate metabolism

[Modules complete in this genome]
Glycolysis, core module involving three-carbon compounds (M00002)
Gluconeogenesis, oxaloacetate => fructose-6P (M00003)
Glycolysis (Embden-Meyerhof pathway), glucose => pyruvate (M00001)
Pyruvate oxidation, pyruvate => acetyl-CoA (M00307)
